# Alanine, aspartate and glutamate metabolism - Limosilactobacillus reuteri subsp. reuteri JCM 1112
KEGG pathway lrf00250
Organism: Limosilactobacillus reuteri subsp. reuteri JCM 1112 (Prokaryotes > Bacteria > Bacilli > Limosilactobacillus)
Projected from a reference pathway through KEGG orthologs, so not all of it need apply to this organism.
Class: Metabolism > Amino acid metabolism

GABA (gamma-Aminobutyrate) shunt (module M00027, partly present)
(1) L-Glutamate => 4-Aminobutanoate. Reaction R00261. No gene is listed for this step.
(2) 4-Aminobutanoate <=> Succinate semialdehyde. 4-Aminobutanoate + 2-Oxoglutarate <=> Succinate semialdehyde + L-Glutamate (R01648, EC 2.6.1.19). Catalysed by 4-aminobutyrate aminotransferase: LAR_0189.
(3) Succinate semialdehyde => Succinate. Succinate semialdehyde + NAD+ + H2O <=> Succinate + NADH + H+ (R00713, EC 1.2.1.16). Catalysed by succinate-semialdehyde dehydrogenase / glutarate-semialdehyde dehydrogenase: LAR_0033. Alternatively: Succinate semialdehyde + NADP+ + H2O <=> Succinate + NADPH + H+ (R00714, EC 1.2.1.16, 1.2.1.79). Catalysed by succinate-semialdehyde dehydrogenase / glutarate-semialdehyde dehydrogenase: LAR_0033.

Further reactions
  L-Glutamate => L-Glutamine. ATP + L-Glutamate + Ammonia <=> ADP + Orthophosphate + L-Glutamine (R00253, EC 6.3.1.2). Catalysed by glutamine synthetase: LAR_1135.
  L-Glutamine => Ammonia + L-Glutamate. L-Glutamine + H2O <=> L-Glutamate + Ammonia (R00256, EC 3.5.1.2, 6.3.5.5). Catalysed by glutaminase: LAR_1188, LAR_0237; carbamoyl-phosphate synthase large subunit: LAR_0877, LAR_0080; carbamoyl-phosphate synthase small subunit: LAR_0876, LAR_0081; phosphoribosylformylglycinamidine synthase subunit PurQ / glutaminase: LAR_0133.
  L-Glutamine => Carbamoyl phosphate. 2 ATP + L-Glutamine + HCO3- + H2O <=> 2 ADP + Orthophosphate + L-Glutamate + Carbamoyl phosphate (R00575, EC 6.3.5.5). Catalysed by carbamoyl-phosphate synthase large subunit: LAR_0877, LAR_0080; carbamoyl-phosphate synthase small subunit: LAR_0876, LAR_0081.
  2-Oxoglutaramate => 2-Oxoglutarate. 2-Oxoglutaramate + H2O <=> 2-Oxoglutarate + Ammonia (R00269, EC 3.5.1.3). Catalysed by omega-amidase: LAR_0336.
  L-Glutamine => D-Glucosamine 6-phosphate. L-Glutamine + D-Fructose 6-phosphate <=> L-Glutamate + D-Glucosamine 6-phosphate (R00768, EC 2.6.1.16). Catalysed by glutamine---fructose-6-phosphate transaminase (isomerizing): LAR_0405.
  L-Glutamine => 5-Phosphoribosylamine. 5-Phosphoribosylamine + Diphosphate + L-Glutamate <=> L-Glutamine + 5-Phospho-alpha-D-ribose 1-diphosphate + H2O (R01072, EC 2.4.2.14). Catalysed by amidophosphoribosyltransferase: LAR_0135.
  2-Oxosuccinamate => Oxaloacetate. 2-Oxosuccinamate + H2O <=> Oxaloacetate + Ammonia (R00348, EC 3.5.1.3). Catalysed by omega-amidase: LAR_0336.
  L-Aspartate => L-Asparagine. ATP + L-Aspartate + Ammonia <=> AMP + Diphosphate + L-Asparagine (R00483, EC 6.3.1.1). Catalysed by aspartate--ammonia ligase: LAR_1767.
  L-Asparagine => L-Aspartate. L-Asparagine + H2O <=> L-Aspartate + Ammonia (R00485, EC 3.5.1.1). Catalysed by L-asparaginase: LAR_1782.
  L-Aspartate <=> D-Aspartate (R00491, EC 5.1.1.13). Catalysed by aspartate racemase: LAR_0270.
  L-Aspartate <=> L-Asparagine. ATP + L-Aspartate + L-Glutamine + H2O <=> AMP + Diphosphate + L-Asparagine + L-Glutamate (R00578, EC 6.3.5.4). Catalysed by asparagine synthase (glutamine-hydrolysing): LAR_1814.
  L-Aspartate => N6-(1,2-Dicarboxyethyl)-AMP. GTP + IMP + L-Aspartate <=> GDP + Orthophosphate + N6-(1,2-Dicarboxyethyl)-AMP (R01135, EC 6.3.4.4). Catalysed by adenylosuccinate synthase: LAR_0066.
  N6-(1,2-Dicarboxyethyl)-AMP => Fumarate. N6-(1,2-Dicarboxyethyl)-AMP <=> Fumarate + AMP (R01083, EC 4.3.2.2). Catalysed by adenylosuccinate lyase: LAR_0130.
  L-Aspartate => N-Carbamoyl-L-aspartate. Carbamoyl phosphate + L-Aspartate <=> Orthophosphate + N-Carbamoyl-L-aspartate (R01397, EC 2.1.3.2). Catalysed by aspartate carbamoyltransferase catalytic subunit: LAR_0117.
  L-Aspartate => N-(L-Arginino)succinate. ATP + L-Citrulline + L-Aspartate <=> AMP + Diphosphate + N-(L-Arginino)succinate (R01954, EC 6.3.4.5). Catalysed by argininosuccinate synthase: LAR_0702.
  N-(L-Arginino)succinate => Fumarate. N-(L-Arginino)succinate <=> Fumarate + L-Arginine (R01086, EC 4.3.2.1). Catalysed by argininosuccinate lyase: LAR_0703.
